iCW773_fewerdemands_psilocybin - Copy (27410/group-assignment-2021-Group-13-Psilocybin-production-in-Corynebacterium-glutamicum): Tyrosine, Tryptophan, and Phenylalanine Metabolism
Organism: Corynebacterium glutamicum ATCC 13032
19 reactions and 21 genes.
The model file names no subsystems; reactions are grouped by the subsystem or pathway that their identifiers have in BiGG, VMH, KEGG or MetaCyc, so a group may be only a fragment of its pathway.

- D_Erythrose 4-phosphate + H2O + Phosphoenolpyruvate -> 2_Dehydro-3_Deoxy_D_arabino-heptonate 7-phosphate + Phosphate in the cytosol. 3_Deoxy_D_arabino-heptulosonate 7-phosphate synthetase (EC 2.5.1.54), encoded by cg1129 and cg2391.
- 2_Dehydro-3_Deoxy_D_arabino-heptonate 7-phosphate -> 3_Dehydroquinate + Phosphate in the cytosol. 3_Dehydroquinate synthase (EC 4.2.3.4), encoded by cg1827.
- 3_Dehydroquinate -> 3_Dehydroshikimate + H2O in the cytosol. 3_Dehydroquinate dehydratase, irreversible (EC 4.2.1.10), encoded by cg0503.
- 3_Dehydroshikimate + H+ + NADPH -> NADP+ + Shikimate in the cytosol. shikimate dehydrogenase (EC 1.1.1.25, 1.1.1.282), encoded by cg0504 and cg1283 and cg1835.
- ATP + Shikimate -> ADP + H+ + Shikimate 5-phosphate in the cytosol. shikimate kinase (EC 2.7.1.71), encoded by cg1828.
- Phosphoenolpyruvate + Shikimate 5-phosphate -> 5-O-(1-Carboxyvinyl)-3-phosphoshikimate + Phosphate in the cytosol. 3-phosphoshikimate 1-carboxyvinyltransferase (EC 2.5.1.19), encoded by cg0873.
- 5-O-(1-Carboxyvinyl)-3-phosphoshikimate -> chorismate + Phosphate in the cytosol. chorismate synthase (EC 4.2.3.5), encoded by cg1829.
- chorismate + L_Glutamine -> Anthranilate + L_Glutamate + H+ + Pyruvate in the cytosol. anthranilate synthase (EC 4.1.3.27), encoded by cg3359 and cg3360.
- Anthranilate + 5-Phospho-alpha_D_ribose 1_Diphosphate -> Diphosphate + N-(5-Phospho D ribosyl)anthranilate in the cytosol. anthranilate phosphoribosyltransferase (EC 2.4.2.18), encoded by cg3361.
- N-(5-Phospho D ribosyl)anthranilate -> 1-(2-Carboxyphenylamino)-1_Deoxy_D_ribulose 5-phosphate in the cytosol. phosphoribosylanthranilate isomerase (irreversible) (EC 5.3.1.24), encoded by cg3362.
- 1-(2-Carboxyphenylamino)-1_Deoxy_D_ribulose 5-phosphate + H+ -> C'-(3-Indolyl)-glycerol 3-phosphate + CO2 + H2O in the cytosol. indole-3-glyceroL_phosphate synthase (EC 4.1.1.48), encoded by cg3362.
- C'-(3-Indolyl)-glycerol 3-phosphate + L_Serine -> Glyceraldehyde 3-phosphate + H2O + L_Tryptophan in the cytosol. tryptophan synthase (indoleglycerol phosphate) (EC 4.2.1.20), encoded by cg3363 and cg3364.
- C'-(3-Indolyl)-glycerol 3-phosphate -> Glyceraldehyde 3-phosphate + Indole in the cytosol. tryptophan synthase (indoleglycerol phosphate) (EC 4.1.2.8, 4.2.1.20), encoded by cg3363 and cg3364.
- Indole + L_Serine -> H2O + L_Tryptophan in the cytosol. tryptophan synthase (indole) (EC 4.2.1.122, 4.2.1.20), encoded by cg3363 and cg3364.
- L_Glutamate + Phenylpyruvate -> 2-Oxoglutarate + L_Phenylalanine in the cytosol. phenylalanine transaminase (EC 2.6.1.1, 2.6.1.5, 2.6.1.57), encoded by cg0267 or cg2304.
- 3-(4-Hydroxyphenyl)pyruvate + L_Glutamate -> 2-Oxoglutarate + L_Tyrosine in the cytosol. tyrosine transaminase (EC 2.6.1.1, 2.6.1.5, 2.6.1.57), encoded by cg0267 or cg2304.
- chorismate -> Prephenate in the cytosol. chorismate mutase (EC 5.4.99.5), encoded by cg0975.
- NAD+ + Prephenate -> 3-(4-Hydroxyphenyl)pyruvate + CO2 + NADH in the cytosol. prephenate dehydrogenase (EC 1.3.1.12), encoded by cg0279.
- H+ + Prephenate -> CO2 + H2O + Phenylpyruvate in the cytosol. prephenate dehydratase (EC 4.2.1.51, 4.2.1.91), encoded by cg3207.

Genes: cg3361, cg3359, cg3360, cg0975, cg1829, cg1129, cg2391, cg1827, cg0503, cg3362, cg0267, cg2304, cg0279, cg3207, cg0873, cg0504, cg1283, cg1835, cg1828, cg3363, cg3364